One subsystem of AGORA2 Streptococcus agalactiae str Gottschalk 999B, a genome-scale metabolic model of Streptococcus agalactiae str Gottschalk 999B, version 2.01: 16 reactions and 17 genes.

1. O3-Acetyl-L-serine acetate-lyase (adding 3,4-dihydroxypyridin-1-yl)
   3,4-Dihydroxypyridine + O-Acetyl-L-serine ⇌ 3-(3,4-Dihydroxypyridin-1-yl)-L-alanine + Acetate + 2 H+  (cytosol)
   Genes: WP_000262516.1 or SAG0216_RS116375

2. aspartate kinase, irreversible
   L-aspartate + ATP → 4-Phospho-L-aspartate + ADP  (cytosol)
   Genes: 1105242.3.551.peg

3. aspartate-semialdehyde dehydrogenase, EC 1.2.1.11
   L-Aspartate 4-semialdehyde + NADP+ + phosphate ⇌ 4-Phospho-L-aspartate + H+ + NADPH  (cytosol)
   Genes: 1105242.3.1589_2.peg

4. choline dehydrogenase, EC 1.1.1.-, 1.1.1.1
   Choline + NAD+ → betaine aldehyde + H+ + NADH  (cytosol)
   Genes: QOR44_RS07990 or SAG0216_RS112230 or SAG0216_RS112235

5. glycine cleavage complex, EC 2.1.2.10
   S-Aminomethyldihydrolipoylprotein + 5,6,7,8-Tetrahydrofolate → Dihydrolipolprotein + 5,10-Methylenetetrahydrofolate + Ammonium  (cytosol)
   Genes: SAG0216_RS112360 or WP_000685111.1

6. Glycine Hydroxymethyltransferase, Reversible, EC 2.1.2.1
   L-serine + 5,6,7,8-Tetrahydrofolate ⇌ Glycine + H2O + 5,10-Methylenetetrahydrofolate  (cytosol)
   Genes: 1105242.3.685.peg

7. Threonine Aldolase, EC 4.1.2.5
   L-threonine ⇌ Acetaldehyde + Glycine  (cytosol)
   Genes: 1105242.3.1640.peg

8. glycerate dehydrogenase, EC 1.1.1.29
   H+ + 3-hydroxypyruvate + NADH ⇌ D-glycerate + NAD+  (cytosol)
   Genes: SAG0216_RS113625 or SAG0216_RS113625 or SAG0216_RS113625

9. Glycerate dehydrogenase (NADP), EC 1.1.1.79, 1.1.1.81
   H+ + 3-hydroxypyruvate + NADPH ⇌ D-glycerate + NADP+  (cytosol)
   Genes: SAG0216_RS113625 or SAG0216_RS113625

10. homoserine dehydrogenase (NADH), EC 1.1.1.3
   L-homoserine + NAD+ ⇌ L-Aspartate 4-semialdehyde + H+ + NADH  (cytosol)
   Genes: 1105242.3.730.peg

11. homoserine dehydrogenase (NADPH), EC 1.1.1.3
   L-homoserine + NADP+ ⇌ L-Aspartate 4-semialdehyde + H+ + NADPH  (cytosol)
   Genes: 1105242.3.730.peg

12. homoserine kinase, EC 2.7.1.39
   ATP + L-homoserine → ADP + H+ + O-phosphonato-L-homoserine(2-)  (cytosol)
   Genes: 1105242.3.729_6.peg

13. Threonine Synthase, EC 4.2.3.1
   H2O + O-phosphonato-L-homoserine(2-) → phosphate + L-threonine  (cytosol)
   Genes: 1105242.3.1968.peg

14. L-Threonine Deaminase, EC 4.3.1.19
   L-threonine → 2-Oxobutanoate + Ammonium  (cytosol)

15. Phosphoserine Transaminase, EC 2.6.1.52
   3-phosphonatooxypyruvate(3-) + L-glutamate → 2-Oxoglutarate + O-Phospho-L-serine  (cytosol)
   Genes: 1105242.3.1195_2.peg

16. Phosphoserine Phosphatase (L-Serine), EC 3.1.3.3
   H2O + O-Phospho-L-serine → phosphate + L-serine  (cytosol)
   Genes: 1105242.3.180_4.peg

Subsystem: Glycine, serine, alanine, and threonine metabolism